One subsystem of KBase model GCF_000011345.1, a genome-scale metabolic model of Thermosynechococcus vestitus BP-1: 7 reactions and 4 genes.
The model file names no subsystems; reactions are grouped by the subsystem or pathway that their identifiers have in BiGG, VMH, KEGG or MetaCyc, so a group may be only a fragment of its pathway.

1. LL-2,6-Diaminoheptanedioate 2-epimerase, EC 5.1.1.7
   LL-2,6-Diaminopimelate <-> meso-2,6-Diaminopimelate  (cytosol)
   Genes: tll2294

2. UDP-N-acetylmuramoyl-L-alanyl-D-glutamate:(L)-meso-2,6-diaminoheptanedioate gamma-ligase (ADP-forming), EC 6.3.2.13
   ATP + meso-2,6-Diaminopimelate + UDP-N-acetylmuramoyl-L-alanyl-D-glutamate -> ADP + Phosphate + H+ + UDP-N-acetylmuramoyl-L-alanyl-D-gamma-glutamyl-meso-2-6-diaminopimelate  (cytosol)
   Genes: tlr1239

3. UDP-N-acetylmuramoyl-L-alanyl-D-glutamyl-meso-2,6-diaminoheptanedioate:D-alanyl-D-alanine ligase(ADP-forming), EC 6.3.2.10, 6.3.2.15
   ATP + Ala-Ala + UDP-N-acetylmuramoyl-L-alanyl-D-gamma-glutamyl-meso-2-6-diaminopimelate -> ADP + Phosphate + H+ + UDP-N-acetylmuramoyl-L-alanyl-D-glutamyl-6-carboxy-L-lysyl-D-alanyl- D-alanine  (cytosol)

4. meso-2,6-diaminoheptanedioate carboxy-lyase (L-lysine-forming), EC 4.1.1.20
   H+ + meso-2,6-Diaminopimelate -> CO2 + L-Lysine  (cytosol)
   Genes: tlr1761

5. rxn03012, EC 3.5.99.-
   L-2-Amino-6-oxopimelate -> H2O + H+ + tetrahydrodipicolinate  (cytosol)

6. LL-2,6-diaminoheptanedioate:2-oxoglutarate aminotransferase, EC 2.6.1.83
   2-Oxoglutarate + LL-2,6-Diaminopimelate <-> H2O + L-Glutamate + H+ + tetrahydrodipicolinate  (cytosol)
   Genes: tll2102

7. 2,3,4,5-Tetrahydrodipicolinate:NADP+ oxidoreductase, EC 1.3.1.26
   NADPH + H+ + Dihydrodipicolinate -> NADP + tetrahydrodipicolinate  (cytosol)

Genes: tll2294, tlr1239, tlr1761, tll2102

Subsystem: Lysine biosynthesis